Inorganic Ion Transport and Metabolism in Clostridium botulinum A str. Hall
Subsystem of KBase model GCF_000017045.1, a genome-scale metabolic model of Clostridium botulinum A str. Hall. It holds 8 reactions and 15 genes.
The model file names no subsystems; reactions are grouped by the subsystem or pathway that their identifiers have in BiGG, VMH, KEGG or MetaCyc, so a group may be only a fragment of its pathway.

1. nitrite transport in via proton symport, reversible
   H+ [extracellular space] + Nitrite [extracellular space] <=> H+ [cytosol] + Nitrite [cytosol]
   Genes: CLC_1012

2. Cadmium-translocating P-type ATPase, EC 3.6.3.3, 3.6.3.46, 3.A.3.-.-
   H2O [cytosol] + ATP [cytosol] + Cd2+ [cytosol] => ADP [cytosol] + Phosphate [cytosol] + H+ [cytosol] + Cd2+ [extracellular space]
   Genes: CLC_1342 and CLC_1344

3. iron (II) transport via ABC system
   H2O [cytosol] + ATP [cytosol] + Fe2+ [extracellular space] => ADP [cytosol] + Phosphate [cytosol] + H+ [cytosol] + Fe2+ [cytosol]
   Genes: CLC_1129 and CLC_0873B and CLC_1082 and CLC_0873A

4. phosphate-transporting ATPase, EC 3.6.3.27, 3.A.1.7.-, 7.3.2.1
   H2O [cytosol] + ATP [cytosol] + Phosphate [extracellular space] <=> ADP [cytosol] + 2 Phosphate [cytosol] + H+ [cytosol]
   Genes: CLC_2382 and CLC_2383 and CLC_2381 and CLC_2384

5. zinc transport via ABC system, EC 3.A.1.15.-, 7.2.2.s
   H2O [cytosol] + ATP [cytosol] + Zn2+ [extracellular space] => ADP [cytosol] + Phosphate [cytosol] + Zn2+ [cytosol] + H+ [cytosol]
   Genes: CLC_1398 and CLC_1399 and CLC_1397 and CLC_3263

6. ATP phosphohydrolase (ferric-ion-transporting), EC 3.6.3.30, 7.2.2.e
   H2O [cytosol] + ATP [cytosol] + fe3 [extracellular space] => ADP [cytosol] + Phosphate [cytosol] + H+ [cytosol] + fe3 [cytosol]

7. Mercury (Hg+2) ABC transporter
   H2O [cytosol] + ATP [cytosol] + Hg2+ [cytosol] => ADP [cytosol] + Phosphate [cytosol] + H+ [cytosol] + Hg2+ [extracellular space]
   Genes: CLC_1342 and CLC_1344

8. Hydrogen sulfide oxidation
   Sulfate + H+ => 2 O2 + H2S  (cytosol)